Organism: Mus musculus
Category: Metabolic

## Reactions and transport
1. NADH + Dihydroxyacetone phosphate + Hydrogen Ion => NAD + Glycerol 3-phosphate; enzyme: Glycerol-3-phosphate dehydrogenase [NAD(+)], cytoplasmic (Gpd1)
2. Stearoyl-CoA + Glycerol 3-phosphate => Coenzyme A + LPA(18:0/0:0); enzyme: Glycerol-3-phosphate acyltransferase 1, mitochondrial (Gpam)
3. Transport: LPA(18:0/0:0) [Mitochondrial Outer Membrane] => LPA(18:0/0:0) [Endoplasmic Reticulum Membrane]
4. LPA(18:0/0:0) + Oleoyl-CoA => Coenzyme A + PA(18:0/18:1(9Z)); enzyme: 1-acyl-sn-glycerol-3-phosphate acyltransferase beta (Agpat2)
5. Water + PA(18:0/18:1(9Z)) => DG(18:0/18:1(9Z)/0:0) + Phosphate; enzyme: Phosphatidate phosphatase LPIN1 (Lpin1)
6. DG(18:0/18:1(9Z)/0:0) + Arachidonyl-CoA => Coenzyme A + TG(18:0/18:1(9Z)/20:4(5Z,8Z,11Z,14Z))[iso6]; enzyme: Diacylglycerol O-acyltransferase 1 (Dgat1)

## Linked pathways
Glycolysis via Dihydroxyacetone phosphate

## Proteins
Diacylglycerol O-acyltransferase 1 (Dgat1, Q9Z2A7); Glycerol-3-phosphate acyltransferase 1, mitochondrial (Gpam, Q61586); Phosphatidate phosphatase LPIN1 (Lpin1, Q91ZP3); 1-acyl-sn-glycerol-3-phosphate acyltransferase beta (Agpat2, Q8K3K7); Glycerol-3-phosphate dehydrogenase [NAD(+)], cytoplasmic (Gpd1, P13707)

## Metabolites
Arachidonyl-CoA; Coenzyme A; DG(18:0/18:1(9Z)/0:0); Dihydroxyacetone phosphate; Glycerol 3-phosphate; Hydrogen Ion; LPA(18:0/0:0); NAD; NADH; Oleoyl-CoA; PA(18:0/18:1(9Z)); Phosphate; Stearoyl-CoA; TG(18:0/18:1(9Z)/20:4(5Z,8Z,11Z,14Z))[iso6]; Water

## Summary
A triglyceride (TG, triacylglycerol, TAG, or triacylglyceride) is an ester derived from glycerol and three fatty acids. Triglycerides are the main constituents of body fat in humans and other animals, as well as vegetable fat. They are also present in the blood to enable the bidirectional transference of adipose fat and blood glucose from the liver, and are a major component of human skin oils (Wikipedia). De novo biosynthesis of triglycerides is also known as the phosphatidic acid pathway, and it is mainly associated with the liver and adipose tissue. All membrane-localized enzymes are coloured dark green in the image. First, dihydroxyacetone phosphate (or glycerone phosphate) from glycolysis is used by the cytosolic enzyme glycerol-3-phosphate dehydrogenase [NAD(+)] to synthesize sn-glycerol 3-phosphate. Second, the mitochondrial outer membrane enzyme glycerol-3-phosphate acyltransferase esterifies an acyl-group to the sn-1 position of sn-glycerol 3-phosphate to form 1-acyl-sn-glycerol 3-phosphate (lysophosphatidic acid or LPA). The next three steps are localized to the endoplasmic reticulum membrane. The enzyme 1-acyl-sn-glycerol-3-phosphate acyltransferase converts LPA into phosphatidic acid (1,2-diacyl-sn-glycerol 3-phosphate) by esterifying an acyl-group to the sn-2 position of the glycerol backbone. Next, magnesium-dependent phosphatidate phosphatase catalyzes the conversion of phosphatidic acid into diacylglycerol. Last, the enzyme diacylglycerol O-acyltransferase synthesizes triacylglycerol from diacylglycerol and a fatty acyl-CoA.

Pathway: De Novo Triacylglycerol Biosynthesis TG(18:0/18:1(9Z)/20:4(5Z,8Z,11Z,14Z)) (SMP0065854, PW066864)